Pathway: Peptidoglycan biosynthesis - Helicobacter pylori oki898
KEGG pathway hpyj00550
Organism: Helicobacter pylori oki898 (Prokaryotes > Bacteria > Campylobacterota > Helicobacter)
Projected from a reference pathway through KEGG orthologs, so not all of it need apply to this organism.
Only part of this genome's gene assignments is listed here.
Class: Metabolism > Glycan biosynthesis and metabolism

## Reactions
- UDP-N-acetyl-alpha-D-glucosamine => UDP-N-acetyl-3-(1-carboxyvinyl)-D-glucosamine. Phosphoenolpyruvate + UDP-N-acetyl-alpha-D-glucosamine <=> UDP-N-acetyl-3-(1-carboxyvinyl)-D-glucosamine + Orthophosphate (R00660, EC 2.5.1.7). Catalysed by UDP-N-acetylglucosamine 1-carboxyvinyltransferase: HPOKI898_03770.
- UDP-N-acetyl-3-(1-carboxyvinyl)-D-glucosamine => UDP-N-acetylmuramate. UDP-N-acetylmuramate + NAD+ <=> UDP-N-acetyl-3-(1-carboxyvinyl)-D-glucosamine + NADH + H+ (R03191, EC 1.3.1.98). Catalysed by UDP-N-acetylmuramate dehydrogenase: murB (HPOKI898_07155).
- UDP-N-acetylmuramate => UDP-N-acetylmuramoyl-L-alanine. ATP + UDP-N-acetylmuramate + L-Alanine <=> ADP + Orthophosphate + UDP-N-acetylmuramoyl-L-alanine (R03193, EC 6.3.2.8). Catalysed by UDP-N-acetylmuramate--alanine ligase: HPOKI898_03900.
- UDP-N-acetylmuramoyl-L-alanine => UDP-N-acetylmuramoyl-L-alanyl-D-glutamate. ATP + UDP-N-acetylmuramoyl-L-alanine + D-Glutamate <=> ADP + Orthophosphate + UDP-N-acetylmuramoyl-L-alanyl-D-glutamate (R02783, EC 6.3.2.9). Catalysed by UDP-N-acetylmuramoylalanine--D-glutamate ligase: HPOKI898_04560.
- UDP-N-acetylmuramoyl-L-alanyl-gamma-D-glutamyl-L-lysine + D-Alanyl-D-alanine => UDPMurNAc(oyl-L-Ala-D-gamma-Glu-L-Lys-D-Ala-D-Ala). ATP + UDP-N-acetylmuramoyl-L-alanyl-gamma-D-glutamyl-L-lysine + D-Alanyl-D-alanine <=> ADP + Orthophosphate + UDPMurNAc(oyl-L-Ala-D-gamma-Glu-L-Lys-D-Ala-D-Ala) (R04573, EC 6.3.2.10). Catalysed by UDP-N-acetylmuramoyl-tripeptide--D-alanyl-D-alanine ligase: HPOKI898_03350.
- UDPMurNAc(oyl-L-Ala-D-gamma-Glu-L-Lys-D-Ala-D-Ala) + di-trans,poly-cis-Undecaprenyl phosphate => MurAc(oyl-L-Ala-D-gamma-Glu-L-Lys-D-Ala-D-Ala)-diphospho-undecaprenol. UDPMurNAc(oyl-L-Ala-D-gamma-Glu-L-Lys-D-Ala-D-Ala) + di-trans,poly-cis-Undecaprenyl phosphate <=> UMP + MurAc(oyl-L-Ala-D-gamma-Glu-L-Lys-D-Ala-D-Ala)-diphospho-undecaprenol (R05629, EC 2.7.8.13). Catalysed by phospho-N-acetylmuramoyl-pentapeptide-transferase: HPOKI898_04565.
- MurAc(oyl-L-Ala-D-gamma-Glu-L-Lys-D-Ala-D-Ala)-diphospho-undecaprenol => Undecaprenyl-diphospho-N-acetylmuramoyl-(N-acetylglucosamine)-L-alanyl-gamma-D-glutamyl-L-lysyl-D-alanyl-D-alanine. MurAc(oyl-L-Ala-D-gamma-Glu-L-Lys-D-Ala-D-Ala)-diphospho-undecaprenol + UDP-N-acetyl-alpha-D-glucosamine <=> Undecaprenyl-diphospho-N-acetylmuramoyl-(N-acetylglucosamine)-L-alanyl-gamma-D-glutamyl-L-lysyl-D-alanyl-D-alanine + UDP (R05662, EC 2.4.1.227). Catalysed by UDP-N-acetylglucosamine--N-acetylmuramyl-(pentapeptide) pyrophosphoryl-undecaprenol N-acetylglucosamine transferase: HPOKI898_06090.
- UDP-N-acetylmuramoyl-L-alanyl-D-glutamate => UDP-N-acetylmuramoyl-L-alanyl-gamma-D-glutamyl-meso-2,6-diaminopimelate. ATP + UDP-N-acetylmuramoyl-L-alanyl-D-glutamate + meso-2,6-Diaminoheptanedioate <=> ADP + Orthophosphate + UDP-N-acetylmuramoyl-L-alanyl-gamma-D-glutamyl-meso-2,6-diaminopimelate (R02788, EC 6.3.2.13). Catalysed by UDP-N-acetylmuramoyl-L-alanyl-D-glutamate--2,6-diaminopimelate ligase: HPOKI898_07565.
- UDP-N-acetylmuramoyl-L-alanyl-gamma-D-glutamyl-meso-2,6-diaminopimelate + D-Alanyl-D-alanine => UDP-N-acetylmuramoyl-L-alanyl-D-glutamyl-6-carboxy-L-lysyl-D-alanyl-D-alanine. ATP + UDP-N-acetylmuramoyl-L-alanyl-gamma-D-glutamyl-meso-2,6-diaminopimelate + D-Alanyl-D-alanine <=> ADP + Orthophosphate + UDP-N-acetylmuramoyl-L-alanyl-D-glutamyl-6-carboxy-L-lysyl-D-alanyl-D-alanine (R04617, EC 6.3.2.10). Catalysed by UDP-N-acetylmuramoyl-tripeptide--D-alanyl-D-alanine ligase: HPOKI898_03350.
- UDP-N-acetylmuramoyl-L-alanyl-D-glutamyl-6-carboxy-L-lysyl-D-alanyl-D-alanine + di-trans,poly-cis-Undecaprenyl phosphate => Undecaprenyl-diphospho-N-acetylmuramoyl-L-alanyl-D-glutamyl-meso-2,6-diaminopimeloyl-D-alanyl-D-alanine. UDP-N-acetylmuramoyl-L-alanyl-D-glutamyl-6-carboxy-L-lysyl-D-alanyl-D-alanine + di-trans,poly-cis-Undecaprenyl phosphate <=> UMP + Undecaprenyl-diphospho-N-acetylmuramoyl-L-alanyl-D-glutamyl-meso-2,6-diaminopimeloyl-D-alanyl-D-alanine (R05630, EC 2.7.8.13). Catalysed by phospho-N-acetylmuramoyl-pentapeptide-transferase: HPOKI898_04565.
- Undecaprenyl-diphospho-N-acetylmuramoyl-L-alanyl-D-glutamyl-meso-2,6-diaminopimeloyl-D-alanyl-D-alanine => Undecaprenyl-diphospho-N-acetylmuramoyl-(N-acetylglucosamine)-L-alanyl-D-glutamyl-meso-2,6-diaminopimeloyl-D-alanyl-D-alanine. Undecaprenyl-diphospho-N-acetylmuramoyl-L-alanyl-D-glutamyl-meso-2,6-diaminopimeloyl-D-alanyl-D-alanine + UDP-N-acetyl-alpha-D-glucosamine <=> Undecaprenyl-diphospho-N-acetylmuramoyl-(N-acetylglucosamine)-L-alanyl-D-glutamyl-meso-2,6-diaminopimeloyl-D-alanyl-D-alanine + UDP (R05032, EC 2.4.1.227). Catalysed by UDP-N-acetylglucosamine--N-acetylmuramyl-(pentapeptide) pyrophosphoryl-undecaprenol N-acetylglucosamine transferase: HPOKI898_06090.
- UDP-N-acetyl-3-(1-carboxyvinyl)-D-glucosamine => UDP-N-acetylmuramate. UDP-N-acetylmuramate + NADP+ <=> UDP-N-acetyl-3-(1-carboxyvinyl)-D-glucosamine + NADPH + H+ (R03192, EC 1.3.1.98). Catalysed by UDP-N-acetylmuramate dehydrogenase: murB.
- D-Alanine <=> D-Alanyl-D-alanine. ATP + 2 D-Alanine <=> ADP + Orthophosphate + D-Alanyl-D-alanine (R01150, EC 6.3.2.4). Catalysed by D-alanine-D-alanine ligase: HPOKI898_03360.
- trans,trans-Farnesyl diphosphate => di-trans,poly-cis-Undecaprenyl diphosphate. trans,trans-Farnesyl diphosphate + 8 Isopentenyl diphosphate <=> di-trans,poly-cis-Undecaprenyl diphosphate + 8 Diphosphate (R06447, EC 2.5.1.31). Catalysed by undecaprenyl diphosphate synthase: HPOKI898_06480.

## Other genes on the map
- HPOKI898_08005: cell division protein FstI [K03587; EC 3.4.16.4]
- HPOKI898_08025: cell division protein FtsW [K03588; EC 2.4.99.28]
- HPOKI898_04020: penicillin-binding protein 1A [K05366; EC 2.4.99.28, 3.4.16.4]
- HPOKI898_08045: penicillin-binding protein 2 [K05515; EC 3.4.16.4]
